One subsystem of AGORA2 Escherichia coli KTE132, a genome-scale metabolic model of Escherichia coli KTE132, version 2.01: 3 reactions and 1 gene.

- 3-Fluorocyclohexadiene-cis,cis-1,2-diol-1-carboxylate + NAD+ → 3-Fluorocatechol + CO2 + NADH in the cytosol. 3-fluorocyclohexadiene-cis,cis-1,2-diol-1-carboxylate:NAD+oxidoreductase (decarboxylating), encoded by WP_000347651.1.
- 4-Fluorocyclohexadiene-cis,cis-1,2-diol-1-carboxylate + NAD+ ⇌ 4-Fluorocatechol + CO2 + NADH in the cytosol. 4-fluorocyclohexadiene-cis,cis-1,2-diol-1-carboxylate:NAD+oxidoreductase (decarboxylating), encoded by WP_000347651.1.
- 5-Fluorocyclohexadiene-cis,cis-1,2-diol-1-carboxylate + NAD+ ⇌ 4-Fluorocatechol + CO2 + NADH in the cytosol. 5-Fluorocyclohexadiene-cis,cis-1,2-diol-1-carboxylate:NAD+oxidoreductase (decarboxylating), encoded by WP_000347651.1.

Subsystem: Fluorobenzoate degradation